1496.2550.PATRIC.KEGGprot.bhi (csbl/cdifficile_diet_interactions): Nitrogen metabolism
Organism: an organism or community that the file does not name
7 reactions and 18 genes.
The model file names no subsystems; reactions are grouped by the subsystem or pathway that their identifiers have in BiGG, VMH, KEGG or MetaCyc, so a group may be only a fragment of its pathway.
Identifiers like mzi:HWN40_01995 are KEGG genes, often of other species, which seem to stand in for this genome's matching genes.

- N2 + 16 H2O + 16 ATP + 8 Reducedferredoxin <-> 16 ADP + 16 Phosphate + 2 NH3 + 6 H+ + 8 Oxidizedferredoxin + H2 in the cytosol. reduced ferredoxin:dinitrogen oxidoreductase (ATP-hydrolysing) (EC 1.18.6.1), encoded by mzi:HWN40_01995 or metf:CFE53_03355.
- 7 H+ + Nitrite + 6 Reducedferredoxin <-> 2 H2O + NH3 + 6 Oxidizedferredoxin in the cytosol. Ferredoxin--Nitrite Reductase (EC 1.7.7.1), encoded by cdf:CD630_24310.
- Hydroxylamine + NADH + 2 H+ -> H2O + NAD + NH3 in the cytosol. Hydroxylamine Reductase (Nadh) (EC 1.7.1.10, 1.7.99.1), encoded by cdc:CD196_2031.
- Carbamate + ATP <-> ADP + Carbamoylphosphate in the cytosol. ATP:carbamate phosphotransferase (EC 2.7.2.2), encoded by haxi:HAALTHF_04080n or cdc:CD196_3383 or cdf:CD630_35880 or ctc:CTC_01706 or cdf:CD630_35890 or cdc:CD196_3382.
- R-CN + 2 H2O <-> NH3 + Carboxylic acid in the cytosol. Nitrile aminohydrolase (EC 3.5.5.1, 3.5.5.2, 3.5.5.5), encoded by cdc:CD196_2686 or lrs:PX52LOC_04805.
- Ethylnitronate + O2 + H+ + FMNH2 <-> H2O + FMN + Acetaldehyde + Nitrite in the cytosol. ethylnitronate:oxygen 2-oxidoreductase (nitrite-forming) (EC 1.13.12.16), encoded by amij:EQM06_11510 or pdc:CDIF630_02349.
- Nitrite + 3 NADH + 4 H+ -> NH4OH + H2O + 3 NAD in the cytosol. ammonium-hydroxide:NADP+ oxidoreductase (EC 1.7.1.4), encoded by cbj:H04402_01403 or ctc:CTC_02521 or cia:BEN51_09555 or fva:FV113G1_06790.